Vitamin B6 metabolism in Lactiplantibacillus plantarum
Subsystem of Lactobacillus plantarum strain RI-208 (Tjmoutinho/Lactobacillus), a genome-scale metabolic model of Lactiplantibacillus plantarum. It holds 7 reactions and 4 genes.
The model file names no subsystems; reactions are grouped by the subsystem or pathway that their identifiers have in BiGG, VMH, KEGG or MetaCyc, so a group may be only a fragment of its pathway.

1. D-erythrose 4-phosphate:NAD+ oxidoreductase, EC 1.2.1.72
   H2O + NAD + D-Erythrose4-phosphate -> NADH + 2 H+ + 4-Phosphoerythronate  (cytosol)
   Genes: 1590_._364_._peg_._1235

2. ATP:pyridoxal 5'-phosphotransferase, EC 2.7.1.35
   ATP + Pyridoxal <-> ADP + Pyridoxal phosphate + H+  (cytosol)
   Genes: 1590_._364_._peg_._1834

3. O-Phospho-4-hydroxy-L-threonine phospho-lyase (adding water), EC 4.2.3.1
   H2O + 4-(Phosphonooxy)-threonine -> Phosphate + 4-Hydroxy-L-threonine  (cytosol)
   Genes: 1590_._364_._peg_._2925

4. ATP:pyridoxine 5'-phosphotransferase, EC 2.7.1.-, 2.7.1.35
   ATP + Pyridoxol <-> ADP + H+ + Pyridoxine phosphate  (cytosol)
   Genes: 1590_._364_._peg_._1834

5. ATP:pyridoxal 5'-phosphotransferase, EC 2.7.1.35
   ATP + PM <-> ADP + H+ + Pyridoxamine phosphate  (cytosol)
   Genes: 1590_._364_._peg_._1834

6. O-Phospho-4-hydroxy-L-threonine:2-oxoglutarate aminotransferase, EC 2.6.1.52
   2-Oxoglutarate + 4-(Phosphonooxy)-threonine <-> L-Glutamate + 2-Oxo-3-hydroxy-4-phosphobutanoate  (cytosol)
   Genes: 1590_._364_._peg_._1980

7. Pyridoxal 5-phosphate synthase
   L-Glutamine + Glyceraldehyde3-phosphate + D-Ribulose5-phosphate -> 3 H2O + Phosphate + Pyridoxal phosphate + L-Glutamate + H+  (cytosol)